AGORA2 Streptococcus agalactiae FSL S3 034: Histidine metabolism
Organism: Streptococcus agalactiae FSL S3 034
12 reactions and 5 genes.

1. ATP phosphoribosyltransferase, EC 2.4.2.17
   ATP + 5-Phospho-alpha-D-ribose 1-diphosphate → Diphosphate + 1-(5-Phosphoribosyl)-ATP  (cytosol)
   MetaNetX MNXR68424

2. phosphoribosyl-ATP pyrophosphatase, EC 3.6.1.31
   H2O + 1-(5-Phosphoribosyl)-ATP → H+ + Diphosphate + 1-(5-Phosphoribosyl)-AMP  (cytosol)
   MetaNetX MNXR4426

3. phosphoribosyl-AMP cyclohydrolase, EC 3.5.4.19
   H2O + 1-(5-Phosphoribosyl)-AMP → 1-(5-Phosphoribosyl)-5-[(5-phosphoribosylamino)methylideneamino]imidazole-4-carboxamide  (cytosol)
   MetaNetX MNXR4424

4. 1-(5-phosphoribosyl)-5-[(5-phosphoribosylamino)methylideneamino)imidazole-4-carboxamide isomerase, EC 5.3.1.16
   1-(5-Phosphoribosyl)-5-[(5-phosphoribosylamino)methylideneamino]imidazole-4-carboxamide ⇌ 5-[(5-phospho-1-deoxyribulos-1-ylamino)methylideneamino]-1-(5-phosphoribosyl)imidazole-4-carboxamide  (cytosol)
   MetaNetX MNXR4439

5. Imidazole-glycerol-3-phosphate synthase, EC 2.4.2.-
   L-glutamine + 5-[(5-phospho-1-deoxyribulos-1-ylamino)methylideneamino]-1-(5-phosphoribosyl)imidazole-4-carboxamide → 5-Amino-1-(5-Phospho-D-ribosyl)imidazole-4-carboxamide + D-erythro-1-(Imidazol-4-yl)glycerol 3-phosphate + L-glutamate + H+  (cytosol)
   MetaNetX MNXR31741

6. imidazoleglycerol-phosphate dehydratase, EC 4.2.1.19
   D-erythro-1-(Imidazol-4-yl)glycerol 3-phosphate → H2O + 3-(Imidazol-4-yl)-2-oxopropyl phosphate  (cytosol)
   MetaNetX MNXR3090

7. Histidinol-phosphate aminotransferase (EC 2.6.1.9)
   2-Oxoglutarate + L-Histidinol phosphate ⇌ L-glutamate + 3-(Imidazol-4-yl)-2-oxopropyl phosphate  (cytosol)
   MetaNetX MNXR31722

8. formimidoylglutamase, EC 3.5.3.8
   N-Formimidoyl-L-glutamate + H2O + H+ → Formamide + L-glutamate  (cytosol)
   Genes: SAG0019_RS0106665
   MetaNetX MNXR33152

9. histidinol-phosphatase, EC 3.1.3.15
   H2O + L-Histidinol phosphate → L-Histidinol + phosphate  (cytosol)
   Genes: 1154779.3.549_11.peg
   MetaNetX MNXR2969

10. histidinol dehydrogenase, EC 1.1.1.23
   H2O + L-Histidinol + 2 NAD+ → 3 H+ + L-histidine + 2 NADH  (cytosol)
   MetaNetX MNXR2968

11. Histidine Decarboxylase, EC 4.1.1.22, 4.1.1.28
   H+ + L-histidine → CO2 + Histamine  (cytosol)
   Genes: SAG0019_RS0106260 or WP_000019272.1
   Rhea 20843; KEGG R01167; MetaNetX MNXR100581

12. N-Formyl-L-aspartate amidohydrolase
   H2O + N-Formyl-L-aspartate ⇌ L-aspartate + Formate  (cytosol)
   Genes: SAG0019_RS0109430

Genes: SAG0019_RS0106665, SAG0019_RS0106260, WP_000019272.1, 1154779.3.549_11.peg, SAG0019_RS0109430